A KEGG organism pathway
Organism: Sphingopyxis sp. QXT-31 (Prokaryotes > Bacteria > Alphaproteobacteria > Sphingopyxis)
Genes are placed on KEGG's reference pathway by orthology. The organism may not use every step.

Genes
BWQ93_12630: peptidylprolyl isomerase [K03767; EC 5.2.1.8]

The pathway described above: Viral life cycle - HIV-1 - Sphingopyxis sp. QXT-31
KEGG pathway sphq03250
Class: Genetic Information Processing > Information processing in viruses
